Path2Models BMID000000142479: Glycosaminoglycan degradation
Organism: Escherichia coli NA114
1 reaction and 1 gene.
The model assigns no subsystems; reactions are grouped by the KEGG pathway of their KEGG reaction, so a group may be only a fragment of its pathway. Arrows are two-way because the pipeline did not curate directions.

1. MNXR17580_i, EC 3.2.1.31
   H2O + MNXM9339 <=> D-glucopyranuronate + MNXM9322  (intracellular)
   Genes: ECNA114_1664
   KEGG R07818